Sulfur metabolism in Sellimonas intestinalis
Subsystem of 1653434.0 (lanl/friendlyNets), a genome-scale metabolic model of Sellimonas intestinalis. It holds 3 reactions and 3 genes.
The model file names no subsystems; reactions are grouped by the subsystem or pathway that their identifiers have in BiGG, VMH, KEGG or MetaCyc, so a group may be only a fragment of its pathway.

1. adenosine 3',5'-bisphosphate,sulfite:oxidized-thioredoxin oxidoreductase (3'-phosphoadenosine-5'-phosphosulfate -forming), EC 1.8.4.8
   3-phosphoadenylylsulfate + trdrd => Adenosine 3-5-bisphosphate + H+ + Sulfite + trdox  (cytosol)
   Genes: UOX61788.1 or UOX63061.1 or UOX61374.1

2. hydrogen-sulfide:flavocytochrome c oxidoreductase, EC 1.8.2.3
   2 Cytochrome c3+ + H2S => H+ + S + 2 Cytochrome c2+  (cytosol)

3. rxn40040_c0
   5 H2O + 8 Cytochrome c3+ + H2S2O3 => 2 Sulfate + 11 H+ + 8 Cytochrome c2+  (cytosol)